Pentose phosphate pathway in Sinorhizobium meliloti 1021
Subsystem of Smeli (Unsaif/metabolic_modelling_advancements), a genome-scale metabolic model of Sinorhizobium meliloti 1021. It holds 13 reactions and 16 genes.
The model file names no subsystems; reactions are grouped by the subsystem or pathway that their identifiers have in BiGG, VMH, KEGG or MetaCyc, so a group may be only a fragment of its pathway.

1. Sedoheptulose 1,7-bisphosphate D-glyceraldehyde-3-phosphate-lyase, EC 4.1.2.13
   Sedoheptulose 1,7-bisphosphate <-> Dihydroxyacetone phosphate + D-Erythrose 4-phosphate  (cytosol)
   Genes: NP_437398.1

2. Transaldolase, EC 2.2.1.2
   Glyceraldehyde 3-phosphate + Sedoheptulose 7-phosphate <-> D-Erythrose 4-phosphate + D-Fructose 6-phosphate  (cytosol)
   Genes: NP_387146.1

3. Transketolase, EC 2.2.1.1
   D-Erythrose 4-phosphate + D-Xylulose 5-phosphate <-> D-Fructose 6-phosphate + Glyceraldehyde 3-phosphate  (cytosol)
   Genes: NP_386676.1 or NP_436733.1 or (NP_385803.1 and NP_385804.1)

4. Transketolase, EC 2.2.1.1
   Alpha-D-Ribose 5-phosphate + D-Xylulose 5-phosphate <-> Glyceraldehyde 3-phosphate + Sedoheptulose 7-phosphate  (cytosol)
   Genes: NP_386676.1 or NP_436733.1 or (NP_385803.1 and NP_385804.1)

5. Glucose 6-phosphate dehydrogenase, EC 1.1.1.49
   D-Glucose 6-phosphate + NADP+ <-> 6-phospho-D-glucono-1,5-lactone + H+ + NADPH  (cytosol)
   Genes: NP_384810.1

6. 6-phosphogluconolactonase, EC 3.1.1.31
   6-phospho-D-glucono-1,5-lactone + H2O -> 6-Phospho-D-gluconate + H+  (cytosol)
   Genes: NP_384809.1

7. 6-phosphogluconate dehydratase, EC 4.2.1.12
   6-Phospho-D-gluconate -> 2-Dehydro-3-deoxy-D-gluconate 6-phosphate + H2O  (cytosol)
   Genes: NP_384808.1

8. 2-dehydro-3-deoxy-phosphogluconate aldolase, EC 4.1.2.55
   2-Dehydro-3-deoxy-D-gluconate 6-phosphate -> Glyceraldehyde 3-phosphate + Pyruvate  (cytosol)
   Genes: NP_386990.1

9. Phosphogluconate dehydrogenase, EC 1.1.1.44
   6-Phospho-D-gluconate + NADP+ -> CO2 + NADPH + D-Ribulose 5-phosphate  (cytosol)
   Genes: NP_386038.1

10. Ribulose 5-phosphate 3-epimerase, EC 5.1.3.1
   D-Ribulose 5-phosphate <-> D-Xylulose 5-phosphate  (cytosol)
   Genes: NP_436728.1

11. Ribose-5-phosphate isomerase, EC 5.3.1.6
   Alpha-D-Ribose 5-phosphate <-> D-Ribulose 5-phosphate  (cytosol)
   Genes: NP_385962.1 or NP_386331.1 or NP_436897.1

12. Glucose 6 phosphate isomerase, EC 5.3.1.9
   D-Glucose 6-phosphate <-> Beta D glucose 6 phosphate  (cytosol)
   Genes: NP_384589.1

13. Beta-D-Glucose-6-phosphate NADP+ 1-oxoreductase, EC 1.1.1.49
   NADP+ + Beta D glucose 6 phosphate -> 6-phospho-D-glucono-1,5-lactone + H+ + NADPH  (cytosol)
   Genes: NP_384810.1